A KEGG organism pathway
Organism: Brenneria goodwinii (Prokaryotes > Bacteria > Enterobacteria > Brenneria)
Genes are placed on KEGG's reference pathway by orthology. The organism may not use every step.
Only part of this genome's gene assignments is listed here.

## Reaction sequence 1
1. Pyruvate => (S)-2-Acetolactate. (S)-2-Acetolactate + CO2 <=> 2 Pyruvate (R00226, EC 2.2.1.6). Catalysed by acetolactate synthase I/II/III large subunit: AWC36_15145, AWC36_19875, AWC36_21645, AWC36_22625, AWC36_22740; acetolactate synthase I/III small subunit: AWC36_22620, ilvH (AWC36_22745); acetolactate synthase II small subunit: ilvM (AWC36_19880).
2. (S)-2-Acetolactate <=> 3-Hydroxy-3-methyl-2-oxobutanoic acid (R05071, EC 1.1.1.86). Catalysed by ketol-acid reductoisomerase: AWC36_19915.
3. 3-Hydroxy-3-methyl-2-oxobutanoic acid => (R)-2,3-Dihydroxy-3-methylbutanoate. (R)-2,3-Dihydroxy-3-methylbutanoate + NADP+ <=> 3-Hydroxy-3-methyl-2-oxobutanoic acid + NADPH + H+ (R04440, EC 1.1.1.86). Catalysed by ketol-acid reductoisomerase: AWC36_19915.
  Alternative to steps 2-3: (S)-2-Acetolactate => (R)-2,3-Dihydroxy-3-methylbutanoate. (R)-2,3-Dihydroxy-3-methylbutanoate + NADP+ <=> (S)-2-Acetolactate + NADPH + H+ (R04439, EC 1.1.1.86). Catalysed by ketol-acid reductoisomerase: AWC36_19915.
4. (R)-2,3-Dihydroxy-3-methylbutanoate => 3-Methyl-2-oxobutanoic acid. (R)-2,3-Dihydroxy-3-methylbutanoate <=> 3-Methyl-2-oxobutanoic acid + H2O (R04441, EC 4.2.1.9). Catalysed by dihydroxy-acid dehydratase: AWC36_19890.
5. 3-Methyl-2-oxobutanoic acid <=> L-Valine. L-Valine + 2-Oxoglutarate <=> 3-Methyl-2-oxobutanoic acid + L-Glutamate (R01214, EC 2.6.1.42). Catalysed by branched-chain amino acid aminotransferase: AWC36_19885.
6. New starting compound: 2-Oxobutanoate => (S)-2-Aceto-2-hydroxybutanoate. Pyruvate + 2-Oxobutanoate <=> (S)-2-Aceto-2-hydroxybutanoate + CO2 (R08648, EC 2.2.1.6). Catalysed by acetolactate synthase I/II/III large subunit: AWC36_15145, AWC36_19875, AWC36_21645, AWC36_22625, AWC36_22740; acetolactate synthase I/III small subunit: AWC36_22620, ilvH; acetolactate synthase II small subunit: ilvM.
7. (S)-2-Aceto-2-hydroxybutanoate <=> (R)-3-Hydroxy-3-methyl-2-oxopentanoate (R05069, EC 1.1.1.86). Catalysed by ketol-acid reductoisomerase: AWC36_19915.
8. (R)-3-Hydroxy-3-methyl-2-oxopentanoate => (R)-2,3-Dihydroxy-3-methylpentanoate. (R)-2,3-Dihydroxy-3-methylpentanoate + NADP+ <=> (R)-3-Hydroxy-3-methyl-2-oxopentanoate + NADPH + H+ (R05068, EC 1.1.1.86). Catalysed by ketol-acid reductoisomerase: AWC36_19915.
9. (R)-2,3-Dihydroxy-3-methylpentanoate => (S)-3-Methyl-2-oxopentanoic acid. (R)-2,3-Dihydroxy-3-methylpentanoate <=> (S)-3-Methyl-2-oxopentanoic acid + H2O (R05070, EC 4.2.1.9). Catalysed by dihydroxy-acid dehydratase: AWC36_19890.
10. (S)-3-Methyl-2-oxopentanoic acid <=> L-Isoleucine. L-Isoleucine + 2-Oxoglutarate <=> (S)-3-Methyl-2-oxopentanoic acid + L-Glutamate (R02199, EC 2.6.1.42). Catalysed by branched-chain amino acid aminotransferase: AWC36_19885.

## Reaction sequence 2
1. Oxaloacetate + Acetyl-CoA => Citrate. Citrate + CoA <=> Acetyl-CoA + H2O + Oxaloacetate (R00351, EC 2.3.3.1). Catalysed by citrate synthase: gltA (AWC36_11935), gltA (AWC36_20625).
2. Citrate => Isocitrate. Citrate <=> cis-Aconitate + H2O (R01325, EC 4.2.1.3). Catalysed by aconitate hydratase: AWC36_06565; aconitate hydratase 2 / 2-methylisocitrate dehydratase: AWC36_23005. Then: Isocitrate <=> cis-Aconitate + H2O (R01900, EC 4.2.1.3). Catalysed by aconitate hydratase: AWC36_06565; aconitate hydratase 2 / 2-methylisocitrate dehydratase: AWC36_23005. Alternatively: Citrate <=> Isocitrate (R01324, EC 4.2.1.3). Catalysed by aconitate hydratase: AWC36_06565; aconitate hydratase 2 / 2-methylisocitrate dehydratase: AWC36_23005.
3. Isocitrate => 2-Oxoglutarate. Isocitrate + NADP+ <=> Oxalosuccinate + NADPH + H+ (R01899, EC 1.1.1.42). Catalysed by isocitrate dehydrogenase: AWC36_08460. Then: Oxalosuccinate <=> 2-Oxoglutarate + CO2 (R00268, EC 1.1.1.42). Catalysed by isocitrate dehydrogenase: AWC36_08460. Alternatively: Isocitrate + NADP+ <=> 2-Oxoglutarate + CO2 + NADPH + H+ (R00267, EC 1.1.1.42). Catalysed by isocitrate dehydrogenase: AWC36_08460.

## Reaction sequence 3
1. L-Glutamate => N-Acetyl-L-glutamate. Acetyl-CoA + L-Glutamate <=> CoA + N-Acetyl-L-glutamate (R00259, EC 2.3.1.1). Catalysed by amino-acid N-acetyltransferase: AWC36_13570.
2. N-Acetyl-L-glutamate => N-Acetyl-L-glutamate 5-phosphate. ATP + N-Acetyl-L-glutamate <=> ADP + N-Acetyl-L-glutamate 5-phosphate (R02649, EC 2.7.2.8). Catalysed by acetylglutamate kinase: AWC36_19740.
3. N-Acetyl-L-glutamate 5-phosphate => N-Acetyl-L-glutamate 5-semialdehyde. N-Acetyl-L-glutamate 5-semialdehyde + Orthophosphate + NADP+ <=> N-Acetyl-L-glutamate 5-phosphate + NADPH + H+ (R03443, EC 1.2.1.38). Catalysed by N-acetyl-gamma-glutamyl-phosphate reductase: AWC36_03790.
4. N-Acetyl-L-glutamate 5-semialdehyde => N-Acetylornithine. N-Acetylornithine + 2-Oxoglutarate <=> N-Acetyl-L-glutamate 5-semialdehyde + L-Glutamate (R02283, EC 2.6.1.11). Catalysed by acetylornithine/N-succinyldiaminopimelate aminotransferase: argD (AWC36_17095).
5. N-Acetylornithine => L-Ornithine. N-Acetylornithine + H2O <=> Acetate + L-Ornithine (R00669, EC 3.5.1.16). Catalysed by acetylornithine deacetylase: AWC36_14135, AWC36_19735.

## Reaction sequence 4
1. 3-Methyl-2-oxobutanoic acid + Acetyl-CoA => alpha-Isopropylmalate. alpha-Isopropylmalate + CoA <=> Acetyl-CoA + 3-Methyl-2-oxobutanoic acid + H2O (R01213, EC 2.3.3.13). Catalysed by 2-isopropylmalate synthase: AWC36_22735.
2. alpha-Isopropylmalate => (2R,3S)-3-Isopropylmalate. alpha-Isopropylmalate <=> 2-Isopropylmaleate + H2O (R03968, EC 4.2.1.33). Catalysed by 3-isopropylmalate/(R)-2-methylmalate dehydratase large subunit: AWC36_21450, AWC36_22725; 3-isopropylmalate/(R)-2-methylmalate dehydratase small subunit: AWC36_21460, leuD (AWC36_22720). Then: (2R,3S)-3-Isopropylmalate <=> 2-Isopropylmaleate + H2O (R04001, EC 4.2.1.33). Catalysed by 3-isopropylmalate/(R)-2-methylmalate dehydratase large subunit: AWC36_21450, AWC36_22725; 3-isopropylmalate/(R)-2-methylmalate dehydratase small subunit: AWC36_21460, leuD.
3. (2R,3S)-3-Isopropylmalate => 4-Methyl-2-oxopentanoate. (2R,3S)-3-Isopropylmalate + NAD+ <=> (2S)-2-Isopropyl-3-oxosuccinate + NADH + H+ (R04426, EC 1.1.1.85). Catalysed by 3-isopropylmalate dehydrogenase: AWC36_21470, AWC36_22730. Then: 4-Methyl-2-oxopentanoate + CO2 <=> (2S)-2-Isopropyl-3-oxosuccinate (R01652). Non-enzymatic.

## Reaction sequence 5
1. Pyruvate + Thiamin diphosphate => 2-(alpha-Hydroxyethyl)thiamine diphosphate. Pyruvate + Thiamin diphosphate <=> 2-(alpha-Hydroxyethyl)thiamine diphosphate + CO2 (R00014, EC 1.2.4.1, 2.2.1.6). Catalysed by pyruvate dehydrogenase E1 component: aceE (AWC36_22965); acetolactate synthase I/II/III large subunit: AWC36_15145, AWC36_19875, AWC36_21645, AWC36_22625, AWC36_22740; acetolactate synthase I/III small subunit: AWC36_22620, ilvH; acetolactate synthase II small subunit: ilvM.
2. 2-(alpha-Hydroxyethyl)thiamine diphosphate + Enzyme N6-(lipoyl)lysine <=> [Dihydrolipoyllysine-residue acetyltransferase] S-acetyldihydrolipoyllysine + Thiamin diphosphate (R03270, EC 1.2.4.1). Catalysed by pyruvate dehydrogenase E1 component: aceE.
3. [Dihydrolipoyllysine-residue acetyltransferase] S-acetyldihydrolipoyllysine => Acetyl-CoA + Enzyme N6-(dihydrolipoyl)lysine. Acetyl-CoA + Enzyme N6-(dihydrolipoyl)lysine <=> CoA + [Dihydrolipoyllysine-residue acetyltransferase] S-acetyldihydrolipoyllysine (R02569, EC 2.3.1.12). Catalysed by pyruvate dehydrogenase E2 component (dihydrolipoyllysine-residue acetyltransferase): aceF (AWC36_22970), AWC36_23055.
  Alternative to steps 1-3: Pyruvate => Acetyl-CoA. Pyruvate + CoA + NAD+ <=> Acetyl-CoA + CO2 + NADH + H+ (R00209, EC 1.2.1.104). Catalysed by pyruvate dehydrogenase E1 component: aceE; dihydrolipoyl dehydrogenase: AWC36_22975, AWC36_23060; pyruvate dehydrogenase E2 component (dihydrolipoyllysine-residue acetyltransferase): aceF, AWC36_23055. Alternatively: 2 Reduced ferredoxin + Acetyl-CoA + CO2 + 2 H+ <=> 2 Oxidized ferredoxin + Pyruvate + CoA (R01196, EC 1.2.7.1). Catalysed by pyruvate ferredoxin oxidoreductase alpha subunit: porA (AWC36_11230); pyruvate ferredoxin oxidoreductase beta subunit: AWC36_11225; pyruvate ferredoxin oxidoreductase delta subunit: AWC36_11235; pyruvate ferredoxin oxidoreductase gamma subunit: AWC36_11240; pyruvate-ferredoxin/flavodoxin oxidoreductase: AWC36_14555. Alternatively: Pyruvate + CoA + Oxidized flavodoxin <=> Acetyl-CoA + CO2 + Reduced flavodoxin (R10866, EC 1.2.8.1). Catalysed by pyruvate-ferredoxin/flavodoxin oxidoreductase: AWC36_14555.
4. Enzyme N6-(dihydrolipoyl)lysine => Enzyme N6-(lipoyl)lysine. Enzyme N6-(dihydrolipoyl)lysine + NAD+ <=> Enzyme N6-(lipoyl)lysine + NADH + H+ (R07618, EC 1.8.1.4). Catalysed by dihydrolipoyl dehydrogenase: AWC36_22975, AWC36_23060.

## Reaction sequence 6 (genes listed for only part of it)
1. Pyruvate => (R)-2-Methylmalate. Reaction R07399.
2. (R)-2-Methylmalate => 2-Methylmaleate. (R)-2-Methylmalate <=> 2-Methylmaleate + H2O (R03896, EC 4.2.1.35). Catalysed by 3-isopropylmalate/(R)-2-methylmalate dehydratase large subunit: AWC36_21450, AWC36_22725; 3-isopropylmalate/(R)-2-methylmalate dehydratase small subunit: AWC36_21460, leuD.
3. 2-Methylmaleate => D-erythro-3-Methylmalate. 2-Methylmaleate + H2O <=> D-erythro-3-Methylmalate (R03898, EC 4.2.1.35). Catalysed by 3-isopropylmalate/(R)-2-methylmalate dehydratase large subunit: AWC36_21450, AWC36_22725; 3-isopropylmalate/(R)-2-methylmalate dehydratase small subunit: AWC36_21460, leuD.
4. D-erythro-3-Methylmalate => 2-Oxobutanoate. 2-Oxobutanoate + CO2 + NADH + H+ <=> D-erythro-3-Methylmalate + NAD+ (R00994, EC 1.1.1.85). Catalysed by 3-isopropylmalate dehydrogenase: AWC36_21470, AWC36_22730.

## Further reactions
  L-Aspartate => 4-Phospho-L-aspartate. ATP + L-Aspartate <=> ADP + 4-Phospho-L-aspartate (R00480, EC 2.7.2.4). Catalysed by aspartate kinase: AWC36_21265.
  4-Phospho-L-aspartate => L-Aspartate 4-semialdehyde. L-Aspartate 4-semialdehyde + Orthophosphate + NADP+ <=> 4-Phospho-L-aspartate + NADPH + H+ (R02291, EC 1.2.1.11). Catalysed by aspartate-semialdehyde dehydrogenase: AWC36_20305.
  2-Oxoglutarate <=> L-Glutamate. L-Alanine + 2-Oxoglutarate <=> Pyruvate + L-Glutamate (R00258, EC 2.6.1.2). Catalysed by alanine-synthesizing transaminase: AWC36_03190.
  Links 2-Oxoglutarate + L-Phenylalanine and L-Glutamate + Phenylpyruvate. L-Phenylalanine + 2-Oxoglutarate <=> Phenylpyruvate + L-Glutamate (R00694, EC 2.6.1.1). Catalysed by aspartate aminotransferase: AWC36_04855, AWC36_14230, AWC36_15015; aspartate aminotransferase: AWC36_09010.
  Links 2-Oxoglutarate + L-Tyrosine and L-Glutamate + 3-(4-Hydroxyphenyl)pyruvate. L-Tyrosine + 2-Oxoglutarate <=> 3-(4-Hydroxyphenyl)pyruvate + L-Glutamate (R00734, EC 2.6.1.1). Catalysed by aspartate aminotransferase: AWC36_04855, AWC36_14230, AWC36_15015; aspartate aminotransferase: AWC36_09010.
  2-Oxoglutarate => Succinyl-CoA. 2-Oxoglutarate + CoA + NAD+ <=> Succinyl-CoA + CO2 + NADH + H+ (R08549, EC 1.2.1.105). Catalysed by 2-oxoglutarate dehydrogenase E1 component: AWC36_11910; dihydrolipoyl dehydrogenase: AWC36_22975, AWC36_23060; 2-oxoglutarate dehydrogenase E2 component (dihydrolipoamide succinyltransferase): AWC36_11905.
  2-Oxoadipate => Glutaryl-CoA. 2-Oxoadipate + CoA + NAD+ <=> Glutaryl-CoA + CO2 + NADH + H+ (R01933, EC 1.2.1.-). Catalysed by dihydrolipoyl dehydrogenase: AWC36_22975, AWC36_23060; 2-oxoglutarate dehydrogenase E2 component (dihydrolipoamide succinyltransferase): AWC36_11905.
  2-Oxoadipate <=> L-2-Aminoadipate. L-2-Aminoadipate + 2-Oxoglutarate <=> 2-Oxoadipate + L-Glutamate (R01939, EC 2.6.1.39). Catalysed by 2-aminoadipate transaminase: AWC36_06955.
  (S)-2-Acetolactate => (R)-Acetoin. (S)-2-Acetolactate <=> (R)-Acetoin + CO2 (R02948, EC 4.1.1.5). Catalysed by acetolactate decarboxylase: AWC36_15150.
  3-Methyl-2-oxobutanoic acid => 2-Methylpropanoyl-CoA. 3-Methyl-2-oxobutanoic acid + CoA + NAD+ <=> 2-Methylpropanoyl-CoA + CO2 + NADH + H+ (R01210, EC 1.2.1.25). Catalysed by dihydrolipoyl dehydrogenase: AWC36_22975, AWC36_23060.
  2-Oxobutanoate => Propanoyl-CoA. 2 Oxidized ferredoxin + 2-Oxobutanoate + CoA <=> 2 Reduced ferredoxin + Propanoyl-CoA + CO2 + 2 H+ (R01199, EC 1.2.7.1). Catalysed by pyruvate ferredoxin oxidoreductase alpha subunit: porA; pyruvate ferredoxin oxidoreductase beta subunit: AWC36_11225; pyruvate ferredoxin oxidoreductase delta subunit: AWC36_11235; pyruvate ferredoxin oxidoreductase gamma subunit: AWC36_11240.
  2-Oxobutanoate <=> (S)-2-Aminobutanoate. (S)-2-Aminobutanoate + 2-Oxoglutarate <=> 2-Oxobutanoate + L-Glutamate (R10991, EC 2.6.1.42). Catalysed by branched-chain amino acid aminotransferase: AWC36_19885.
  (S)-3-Methyl-2-oxopentanoic acid => (S)-2-Methylbutanoyl-CoA. (S)-3-Methyl-2-oxopentanoic acid + CoA + NAD+ <=> (S)-2-Methylbutanoyl-CoA + CO2 + NADH + H+ (R03171, EC 1.2.1.25). Catalysed by dihydrolipoyl dehydrogenase: AWC36_22975, AWC36_23060.
  Oxaloacetate <=> L-Aspartate. L-Aspartate + 2-Oxoglutarate <=> Oxaloacetate + L-Glutamate (R00355, EC 2.6.1.1). Catalysed by aspartate aminotransferase: AWC36_04855, AWC36_14230, AWC36_15015; aspartate aminotransferase: AWC36_09010.
  alpha-Isopropylmalate => (2R,3S)-3-Isopropylmalate. (2R,3S)-3-Isopropylmalate <=> alpha-Isopropylmalate (R10170, EC 4.2.1.33). Catalysed by 3-isopropylmalate/(R)-2-methylmalate dehydratase large subunit: AWC36_21450, AWC36_22725; 3-isopropylmalate/(R)-2-methylmalate dehydratase small subunit: AWC36_21460, leuD.
  (2R,3S)-3-Isopropylmalate => 4-Methyl-2-oxopentanoate. (2R,3S)-3-Isopropylmalate + NAD+ <=> 4-Methyl-2-oxopentanoate + CO2 + NADH + H+ (R10052, EC 1.1.1.85). Catalysed by 3-isopropylmalate dehydrogenase: AWC36_21470, AWC36_22730.
  4-Methyl-2-oxopentanoate <=> L-Leucine. L-Leucine + 2-Oxoglutarate <=> 4-Methyl-2-oxopentanoate + L-Glutamate (R01090, EC 2.6.1.42). Catalysed by branched-chain amino acid aminotransferase: AWC36_19885.
  4-Methyl-2-oxopentanoate => 3-Methylbutanoyl-CoA. 4-Methyl-2-oxopentanoate + CoA + NAD+ <=> 3-Methylbutanoyl-CoA + CO2 + NADH + H+ (R01651, EC 1.2.1.25). Catalysed by dihydrolipoyl dehydrogenase: AWC36_22975, AWC36_23060.
  L-Alanine <=> Pyruvate. L-Alanine + Glyoxylate <=> Pyruvate + Glycine (R00369, EC 2.6.1.-). Catalysed by 2-aminoadipate transaminase: AWC36_06955.
  2-(2'-Methylthio)ethylmalic acid <=> 3-(2'-Methylthio)ethylmalic acid (R08620, EC 4.2.1.170). Catalysed by 3-isopropylmalate/(R)-2-methylmalate dehydratase large subunit: AWC36_21450, AWC36_22725.
  Links 2-Oxo-5-methylthiopentanoic acid and Homomethionine. 2-Oxo-5-methylthiopentanoic acid + L-Amino acid <=> Homomethionine + 2-Oxo acid (R08622, EC 2.6.1.-). Catalysed by branched-chain amino acid aminotransferase: AWC36_19885.
  2-(3'-Methylthio)propylmalic acid <=> 3-(3'-Methylthio)propylmalic acid (R08624, EC 4.2.1.170). Catalysed by 3-isopropylmalate/(R)-2-methylmalate dehydratase large subunit: AWC36_21450, AWC36_22725.
  Links 2-Oxo-6-methylthiohexanoic acid and Dihomomethionine. 2-Oxo-6-methylthiohexanoic acid + L-Amino acid <=> Dihomomethionine + 2-Oxo acid (R08626, EC 2.6.1.-). Catalysed by branched-chain amino acid aminotransferase: AWC36_19885.
  2-(4'-Methylthio)butylmalic acid <=> 3-(4'-Methylthio)butylmalic acid (R08628, EC 4.2.1.170). Catalysed by 3-isopropylmalate/(R)-2-methylmalate dehydratase large subunit: AWC36_21450, AWC36_22725.
  2-(5'-Methylthio)pentylmalic acid <=> 3-(5'-Methylthio)pentylmalic acid (R08634, EC 4.2.1.170). Catalysed by 3-isopropylmalate/(R)-2-methylmalate dehydratase large subunit: AWC36_21450, AWC36_22725.
  2-(6'-Methylthio)hexylmalic acid <=> 3-(6'-Methylthio)hexylmalic acid (R08641, EC 4.2.1.170). Catalysed by 3-isopropylmalate/(R)-2-methylmalate dehydratase large subunit: AWC36_21450, AWC36_22725.
  2-(7'-Methylthio)heptylmalic acid <=> 3-(7'-Methylthio)heptylmalic acid (R08645, EC 4.2.1.170). Catalysed by 3-isopropylmalate/(R)-2-methylmalate dehydratase large subunit: AWC36_21450, AWC36_22725.

Name of this pathway: 2-Oxocarboxylic acid metabolism - Brenneria goodwinii
KEGG pathway bgj01210
Class: Pathway map

## Modules complete in this genome
  Valine/isoleucine biosynthesis, pyruvate => valine / 2-oxobutanoate => isoleucine (M00019)
  Ornithine biosynthesis, glutamate => ornithine (M00028)
  Citrate cycle, first carbon oxidation, oxaloacetate => 2-oxoglutarate (M00010)
  Citrate cycle, second carbon oxidation, 2-oxoglutarate => oxaloacetate (M00011)
  Leucine biosynthesis, 2-oxoisovalerate => 2-oxoisocaproate (M00432)
  Pyruvate oxidation, pyruvate => acetyl-CoA (M00307)
